One subsystem of filtered-Reactions.tbl (DriesClose/Validation-PaRMMoSaHN), a genome-scale metabolic model of an organism or community that the file does not name: 22 reactions and 8 genes.

1. Acetyl-CoA:acetyl-CoA C-acetyltransferase, EC 2.3.1.16, 2.3.1.9
   2 Acetyl-CoA <-> CoA + Acetoacetyl-CoA  (cytosol)
   Genes: HFBJIN_02335 or HFBJIN_18645
   KEGG R00238; MetaNetX MNXR95194

2. (S)-3-Hydroxybutanoyl-CoA:NAD+ oxidoreductase, EC 1.1.1.35
   NAD + (S)-3-Hydroxybutyryl-CoA <-> H+ + NADH + Acetoacetyl-CoA  (cytosol)
   Genes: HFBJIN_01740
   KEGG R01975; MetaNetX MNXR100541

3. butanoyl-CoA:acetyl-CoA C-butanoyltransferase, EC 2.3.1.9, 2.3.1.16
   Acetyl-CoA + Butyryl-CoA <-> CoA + 3-Oxohexanoyl-CoA  (cytosol)
   Genes: HFBJIN_02335 or HFBJIN_18645
   KEGG R01177; MetaNetX MNXR95196

4. (S)-Hydroxyhexanoyl-CoA:NAD+ oxidoreductase, EC 1.1.1.35
   NAD + (S)-Hydroxyhexanoyl-CoA <-> H+ + NADH + 3-Oxohexanoyl-CoA  (cytosol)
   Genes: HFBJIN_01740
   KEGG R04748; MetaNetX MNXR100543

5. Glutaryl-CoA:(acceptor) 2,3-oxidoreductase (decarboxylating), EC 1.3.8.6
   H+ + FAD + Glutaryl-CoA -> CO2 + Crotonyl-CoA + FADH2  (cytosol)
   Genes: HFBJIN_01725 or HFBJIN_10560 or HFBJIN_14920 or HFBJIN_23090 or HFBJIN_26130
   KEGG R02487; MetaNetX MNXR100293

6. (S)-3-Hydroxyhexadecanoyl-CoA:NAD+ oxidoreductase, EC 1.1.1.35
   NAD + (S)-3-Hydroxyhexadecanoyl-CoA <-> H+ + NADH + 3-Oxopalmitoyl-CoA  (cytosol)
   Genes: HFBJIN_01740
   KEGG R04737; MetaNetX MNXR100548

7. (S)-3-Hydroxydodecanoyl-CoA:NAD+ oxidoreductase, EC 1.1.1.35
   NAD + (S)-3-Hydroxydodecanoyl-CoA <-> H+ + NADH + 3-Oxododecanoyl-CoA  (cytosol)
   Genes: HFBJIN_01740
   KEGG R04741; MetaNetX MNXR100546

8. (S)-Hydroxydecanoyl-CoA:NAD+ oxidoreductase, EC 1.1.1.35
   NAD + (S)-Hydroxydecanoyl-CoA <-> H+ + NADH + 3-Oxodecanoyl-CoA  (cytosol)
   Genes: HFBJIN_01740
   KEGG R04743; MetaNetX MNXR100545

9. (S)-Hydroxyoctanoyl-CoA:NAD+ oxidoreductase, EC 1.1.1.35
   NAD + (S)-Hydroxyoctanoyl-CoA <-> H+ + NADH + 3-Oxooctanoyl-CoA  (cytosol)
   Genes: HFBJIN_01740
   KEGG R04745; MetaNetX MNXR100544

10. 3alpha,7alpha,24-trihydroxy-5beta-cholestanoyl-CoA:NAD+ oxidoreductase, EC 1.1.1.35
   NAD + 3alpha,7alpha,24-Trihydroxy-5beta-cholestanoyl-CoA <-> H+ + NADH + 3alpha,7alpha-Dihydroxy-5beta-24-oxocholestanoyl-CoA  (cytosol)
   Genes: HFBJIN_01740
   KEGG R04810; MetaNetX MNXR109134

11. 3alpha,7alpha,12alpha,24-tetrahydroxy-5beta-cholestanoyl-CoA:NAD+ oxidoreductase, EC 1.1.1.35
   NAD + 3alpha,7alpha,12alpha,24-Tetrahydroxy-5beta-cholestanoyl-CoA <-> H+ + NADH + 3alpha,7alpha,12alpha-Trihydroxy-5beta-24-oxocholestanoyl-CoA  (cytosol)
   Genes: HFBJIN_01740
   KEGG R04812; MetaNetX MNXR109136

12. 3alpha,7alpha,12alpha,24-tetrahydroxy-5beta-cholestanoyl-CoA:NAD+ oxidoreductase, EC 1.1.1.35
   NAD + (24R,25R)-3alpha,7alpha,12alpha,24-Tetrahydroxy-5beta-cholestan-26- oyl-CoA <-> H+ + NADH + 3alpha,7alpha,12alpha-Trihydroxy-5beta-24-oxocholestanoyl-CoA  (cytosol)
   Genes: HFBJIN_01740

13. (3S)-3-Hydroxyacyl-CoA:NAD+ oxidoreductase, EC 1.1.1.35
   NAD + (Hydroxymethylphenyl)succinyl-CoA <-> H+ + NADH + Benzoylsuccinyl-CoA  (cytosol)
   Genes: HFBJIN_01740
   KEGG R05575; MetaNetX MNXR109693

14. (S)-3-hydroxyacyl-CoA:NAD+ oxidoreductase, EC 1.1.1.35
   H+ + NADH + 3-Oxoadipyl-CoA -> NAD + (3S)-3-Hydroxyadipyl-CoA  (cytosol)
   Genes: HFBJIN_01740
   KEGG R06941; MetaNetX MNXR100555

15. (3S)-3-Hydroxyacyl-CoA:NAD+ oxidoreductase, EC 1.1.1.35
   NAD + (S)-3-Hydroxyacyl-CoA <-> H+ + NADH + 3-Oxoacyl-CoA  (cytosol)
   Genes: HFBJIN_01740
   KEGG R01778; MetaNetX MNXR100551

16. (S)-3-Hydroxytetradecanoyl-CoA:NAD+ oxidoreductase, EC 1.1.1.35
   H+ + NADH + 3-Oxotetradecanoyl-CoA -> NAD + (S)-3-Hydroxytetradecanoyl-CoA  (cytosol)
   Genes: HFBJIN_01740
   KEGG R04739; MetaNetX MNXR100547

17. rxn07680, EC 1.1.1.35
   NAD + 3-Hydroxy-OPC8-CoA <-> H+ + NADH + 3-Oxo-OPC8-CoA  (cytosol)
   Genes: HFBJIN_01740
   KEGG R07890; MetaNetX MNXR111473

18. rxn07684, EC 1.1.1.35
   NAD + 3-Hydroxy-OPC6-CoA <-> H+ + NADH + 3-Oxo-OPC6-CoA  (cytosol)
   Genes: HFBJIN_01740
   KEGG R07894; MetaNetX MNXR111477

19. rxn07688, EC 1.1.1.35
   NAD + 3-Hydroxy-OPC4-CoA <-> H+ + NADH + 3-Oxo-OPC4-CoA  (cytosol)
   Genes: HFBJIN_01740
   KEGG R07898; MetaNetX MNXR111481

20. 3-hydroxy-5-methylhex-4-enoyl-CoA:NAD+ oxidoreductase, EC 1.1.1.35
   NAD + 3-Hydroxy-5-methylhex-4-enoyl-CoA <-> H+ + NADH + 5-Methyl-3-oxo-4-hexenoyl-CoA  (cytosol)
   Genes: HFBJIN_01740
   KEGG R08094; MetaNetX MNXR111673

21. 3-hydroxyacyl-CoA dehydrogenase (3-oxooctadecanoyl-CoA), EC 1.1.1.35
   NAD + (S)-3-Hydroxyoctadecanoyl-CoA -> H+ + NADH + 3-Oxostearoyl-CoA  (cytosol)
   Genes: HFBJIN_01740

22. 3-Hydroxy-2-methylpropanoate:NAD+ oxidoreductase, EC 1.1.1.35
   NAD + (2R)-3-hydroxy-2-methylpropanoate <-> H+ + NADH + (2S)-2-methyl-3-oxopropanoate  (cytosol)
   Genes: HFBJIN_01740

Subsystem: glutaryl-CoA degradation